MetaCyc:UDP-N-acetyl-D-glucosamine biosynthesis II in an organism or community that the file does not name
Subsystem of Model Exported from COBRA Toolbox (emilpaulitz/PCM), a genome-scale metabolic model of an organism or community that the file does not name. It holds 4 reactions and 7 genes.

1. alpha-D-Glucose 6-phosphate ketol-isomerase (R02740), EC 5.3.1.9
   alpha-D-Glucose 6-phosphate <=> D-Fructose 6-phosphate  (chloroplast)
   Genes: lcl_NC_062966.1_prot_XP_047961992.1_4663

2. L-glutamine:D-fructose-6-phosphate isomerase (deaminating); (R00768), EC 2.6.1.16
   Glutamine + D-Fructose 6-phosphate <=> Glutamate + H+, proton + D-Glucosamine 6-phosphate  (chloroplast)
   Genes: Potri.019G054500
   Note: Evidence and GPR from Uniprot or BRENDA

3. UTP:N-acetyl-alpha-D-glucosamine-1-phosphate uridylyltransferase (R00416), EC 2.7.7.23
   Uridine triphosphate + H+, proton + N-Acetyl-alpha-D-glucosamine 1-phosphate => Diphosphate, Pyrophosphate + UDP-N-acetyl-alpha-D-glucosamine  (chloroplast)
   Genes: Potri.001G159700 or Potri.003G074700 or Potri.002G077400 or Potri.005G183200
   Note: Evidence and GPR from Uniprot or BRENDA

4. N-acetyl-D-glucosamine 1-phosphate 1,6-phosphomutase (R08193), EC 5.4.2.3
   N-Acetyl-D-glucosamine 6-phosphate <=> N-Acetyl-alpha-D-glucosamine 1-phosphate  (chloroplast)
   Genes: Potri.001G146900
   Note: Evidence and GPR from Uniprot or BRENDA